Cardiolipin Biosynthesis CL(i-13:0/a-13:0/a-21:0/i-13:0) (SMP0055342, PW056259)

Organism: Homo sapiens
Category: Disease

Reactions and transport
1. NADH + Dihydroxyacetone phosphate + Hydrogen Ion => NAD + Glycerol 3-phosphate; catalyst: Glycerol-3-phosphate dehydrogenase [NAD(+)], cytoplasmic (GPD1)
2. Isotridecanoyl-CoA + Glycerol 3-phosphate => Coenzyme A + LPA(i-13:0/0:0); catalyst: Glycerol-3-phosphate acyltransferase 1, mitochondrial (GPAM)
3. Anteisotridecanoyl-CoA + LPA(i-13:0/0:0) => Coenzyme A + PA(i-13:0/a-13:0); catalyst: 1-acyl-sn-glycerol-3-phosphate acyltransferase epsilon (AGPAT5)
4. Cytidine triphosphate + PA(i-13:0/a-13:0) => CDP-DG(i-13:0/a-13:0) + Pyrophosphate; catalyst: Phosphatidate cytidylyltransferase 2 (CDS2); EC 2.7.7.41
5. CDP-DG(i-13:0/a-13:0) + Glycerol 3-phosphate => Cytidine monophosphate + PGP(i-13:0/a-13:0); catalyst: CDP-diacylglycerol--glycerol-3-phosphate 3-phosphatidyltransferase, mitochondrial (PGS1); EC 2.7.8.5
6. PGP(i-13:0/a-13:0) + Water => PG(i-13:0/a-13:0) + Phosphate; catalyst: Phosphatidylglycerophosphatase and protein-tyrosine phosphatase 1 (PTPMT1)
7. CDP-DG(a-21:0/i-13:0) + PG(i-13:0/a-13:0) => Cytidine monophosphate + CL(i-13:0/a-13:0/a-21:0/i-13:0); catalyst: Cardiolipin synthase (CRLS1)

Linked pathways
Glycolysis via Dihydroxyacetone phosphate

Proteins
Phosphatidate cytidylyltransferase 2 (CDS2, O95674); Cardiolipin synthase (CRLS1, Q9UJA2); CDP-diacylglycerol--glycerol-3-phosphate 3-phosphatidyltransferase, mitochondrial (PGS1, Q32NB8); Glycerol-3-phosphate acyltransferase 1, mitochondrial (GPAM, Q9HCL2); Glycerol-3-phosphate dehydrogenase [NAD(+)], cytoplasmic (GPD1, P21695); Phosphatidylglycerophosphatase and protein-tyrosine phosphatase 1 (PTPMT1, Q8WUK0); 1-acyl-sn-glycerol-3-phosphate acyltransferase epsilon (AGPAT5, Q9NUQ2)

Metabolites
Anteisotridecanoyl-CoA; CDP-DG(a-21:0/i-13:0); CDP-DG(i-13:0/a-13:0); CL(i-13:0/a-13:0/a-21:0/i-13:0); Coenzyme A; Cytidine monophosphate; Cytidine triphosphate; Dihydroxyacetone phosphate; Glycerol 3-phosphate; Hydrogen Ion; Isotridecanoyl-CoA; LPA(i-13:0/0:0); NAD; NADH; PA(i-13:0/a-13:0); PG(i-13:0/a-13:0); PGP(i-13:0/a-13:0); Phosphate; Pyrophosphate; Water

Description
Cardiolipin (CL) is an important component of the inner mitochondrial membrane where it constitutes about 20% of the total lipid composition. It is essential for the optimal function of numerous enzymes that are involved in mitochondrial energy metabolism. (Wikipedia) Cardiolipin biosynthesis occurs mainly in the mitochondria, but there also exists an alternative synthesis route for CDP-diacylglycerol that takes place in the endoplasmic reticulum. This second route may supplement this pathway. All membrane-localized enzymes are coloured dark green in the image. First, dihydroxyacetone phosphate (or glycerone phosphate) from glycolysis is used by the cytosolic enzyme glycerol-3-phosphate dehydrogenase [NAD(+)] to synthesize sn-glycerol 3-phosphate. Second, the mitochondrial outer membrane enzyme glycerol-3-phosphate acyltransferase esterifies an acyl-group to the sn-1 position of sn-glycerol 3-phosphate to form 1-acyl-sn-glycerol 3-phosphate (lysophosphatidic acid or LPA). Third, the enzyme 1-acyl-sn-glycerol-3-phosphate acyltransferase converts LPA into phosphatidic acid (PA or 1,2-diacyl-sn-glycerol 3-phosphate) by esterifying an acyl-group to the sn-2 position of the glycerol backbone. PA is then transferred to the inner mitochondrial membrane to continue cardiolipin synthesis. Fourth, magnesium-dependent phosphatidate cytidylyltransferase catalyzes the conversion of PA into CDP-diacylglycerol. Fifth, CDP-diacylglycerol--glycerol-3-phosphate 3-phosphatidyltransferase synthesizes phosphatidylglycerophosphate (PGP). Sixth, phosphatidylglycerophosphatase and protein-tyrosine phosphatase dephosphorylates PGP to form phosphatidylglycerol (PG). Last, cardiolipin synthase catalyzes the synthesis of cardiolipin by transferring a phosphatidyl group from a second CDP-diacylglycerol to PG. It requires a divalent metal cation cofactor. Newly synthesized cardiolipins undergo remodeling, a process carried out by the enzyme tafazzin. A mutated tafazzin gene disrupts this post-synthetic remodeling and causes Barth syndrome (BTHS), an X-linked human disease (PMID: 16973164). BTHS patients seem to lack acyl specificity and consequently, many potential cardiolipin species can exist (PMID: 16226238).

References
PMID 16678169, PMID 21173190, PMID 22409430, PMID 18238778, PMID 16460752, PMID 24549054, PMID 7772607, PMID 14702039, PMID 17974005